glycolysis I (from glucose 6-phosphate) in an organism or community that the file does not name
Subsystem of GCA_001025215.1 (dienerlab/2026_strain_course), a genome-scale metabolic model of an organism or community that the file does not name. It holds 40 reactions and 8 genes.

1. 2-phospho-D-glycerate hydro-lyase (phosphoenolpyruvate-forming) (rxn00459_c0), EC 4.2.1.11
   2-Phospho-D-glycerate ⇌ H2O + Phosphoenolpyruvate  (cytosol)
   Genes: AP012330_1_716

2. ATP:pyruvate 2-O-phosphotransferase (rxn00148_c0), EC 2.7.1.40
   H+ + ADP + Phosphoenolpyruvate → Pyruvate + ATP  (cytosol)
   Genes: AP012330_1_750

3. GTP:pyruvate 2-O-phosphotransferase (rxn00304_c0), EC 2.7.1.40
   H+ + Phosphoenolpyruvate + GDP → Pyruvate + GTP  (cytosol)
   Genes: AP012330_1_750

4. CTP:pyruvate 2-O-phosphotransferase (rxn00411_c0), EC 2.7.1.40
   H+ + Phosphoenolpyruvate + CDP → Pyruvate + CTP  (cytosol)
   Genes: AP012330_1_750

5. CTP:D-fructose-6-phosphate 1-phosphotransferase (rxn00554_c0), EC 2.7.1.11
   CTP + D-fructose-6-phosphate → H+ + CDP + D-fructose-1,6-bisphosphate  (cytosol)

6. D-fructose-1,6-bisphosphate D-glyceraldehyde-3-phosphate-lyase (glycerone-phosphate-forming) (rxn00786_c0), EC 4.1.2.13
   D-fructose-1,6-bisphosphate ⇌ Glycerone-phosphate + Glyceraldehyde3-phosphate  (cytosol)
   Genes: AP012330_1_55

7. D-glyceraldehyde-3-phosphate aldose-ketose-isomerase (rxn00747_c0), EC 5.3.1.1
   Glyceraldehyde3-phosphate ⇌ Glycerone-phosphate  (cytosol)
   Genes: AP012330_1_930

8. Sedoheptulose 1,7-bisphosphate D-glyceraldehyde-3-phosphate-lyase (rxn01334_c0), EC 4.1.2.13
   Sedoheptulose 1,7-bisphosphate ⇌ D-Erythrose4-phosphate + Glycerone-phosphate  (cytosol)
   Genes: AP012330_1_55

9. D-Fructose 1-phosphate D-glyceraldehyde-3-phosphate-lyase (rxn01870_c0), EC 4.1.2.13
   D-fructose-1-phosphate ⇌ Glycerone-phosphate + D-Glyceraldehyde  (cytosol)
   Genes: AP012330_1_55

10. beta-D-fructose-1,6-bisphosphate D-glyceraldehyde-3-phosphate-lyase (glycerone-phosphate-forming) (rxn15116_c0), EC 4.1.2.13
   1,6-di-O-phosphonato-beta-D-fructofuranose ⇌ Glycerone-phosphate + Glyceraldehyde3-phosphate  (cytosol)
   Genes: AP012330_1_55

11. D-Glyceraldehyde-3-phosphate:NAD+ oxidoreductase(phosphorylating) (rxn00781_c0), EC 1.2.1.12
   Phosphate + NAD + Glyceraldehyde3-phosphate ⇌ H+ + NADH + 1,3-Bisphospho-D-glycerate  (cytosol)
   Genes: AP012330_1_1239

12. ATP:3-phospho-D-glycerate 1-phosphotransferase (rxn01100_c0), EC 2.7.2.3
   ATP + 3-Phosphoglycerate ⇌ ADP + 1,3-Bisphospho-D-glycerate  (cytosol)
   Genes: AP012330_1_929

13. 3-phospho-D-glycerate 1,2-phosphomutase (rxn01216_c0), EC 5.4.2.11
   H+ + 1,3-Bisphospho-D-glycerate → DPG  (cytosol)
   Genes: AP012330_1_394

14. 2,3-bisphospho-D-glycerate 2-phosphohydrolase (rxn01104_c0), EC 5.4.2.11
   H2O + DPG → Phosphate + 2 H+ + 3-Phosphoglycerate  (cytosol)
   Genes: AP012330_1_394

15. 2-Phospho-D-glycerate 2,3-phosphomutase (rxn01106_c0), EC 5.4.2.11
   2-Phospho-D-glycerate ⇌ 3-Phosphoglycerate  (cytosol)
   Genes: AP012330_1_394

16. CTP:Sedoheptulose 7-phosphate 1-phosphotransferase (rxn01346_c0), EC 2.7.1.11
   CTP + Sedoheptulose7-phosphate → H+ + CDP + Sedoheptulose 1,7-bisphosphate  (cytosol)

17. CTP:D-Tagatose 6-phosphate 1-phosphotransferase (rxn02315_c0), EC 2.7.1.11
   CTP + D-Tagatose 6-phosphate → H+ + CDP + D-Tagatose 1,6-biphosphate  (cytosol)

18. CTP:D-fructose-6-phosphate 1-phosphotransferase (rxn15063_c0), EC 2.7.1.11
   CTP + 6-O-phosphonato-beta-D-fructofuranose → H+ + CDP + 1,6-di-O-phosphonato-beta-D-fructofuranose  (cytosol)

19. UTP:pyruvate 2-O-phosphotransferase (rxn00460_c0), EC 2.7.1.40
   H+ + UDP + Phosphoenolpyruvate → Pyruvate + UTP  (cytosol)
   Genes: AP012330_1_750

20. UTP:D-fructose-6-phosphate 1-phosphotransferase (rxn00556_c0), EC 2.7.1.11
   UTP + D-fructose-6-phosphate → H+ + UDP + D-fructose-1,6-bisphosphate  (cytosol)

21. UTP:Sedoheptulose 7-phosphate 1-phosphotransferase (rxn01347_c0), EC 2.7.1.11
   UTP + Sedoheptulose7-phosphate → H+ + UDP + Sedoheptulose 1,7-bisphosphate  (cytosol)

22. UTP:D-Tagatose 6-phosphate 1-phosphotransferase (rxn02316_c0), EC 2.7.1.11
   UTP + D-Tagatose 6-phosphate → H+ + UDP + D-Tagatose 1,6-biphosphate  (cytosol)

23. UTP:D-fructose-6-phosphate 1-phosphotransferase (rxn15065_c0), EC 2.7.1.11
   UTP + 6-O-phosphonato-beta-D-fructofuranose → H+ + UDP + 1,6-di-O-phosphonato-beta-D-fructofuranose  (cytosol)

24. ITP:pyruvate 2-O-phosphotransferase (rxn00517_c0), EC 2.7.1.40
   H+ + Phosphoenolpyruvate + IDP → Pyruvate + ITP  (cytosol)
   Genes: AP012330_1_750

25. ITP:D-fructose-6-phosphate 1-phosphotransferase (rxn00557_c0), EC 2.7.1.11
   ITP + D-fructose-6-phosphate → H+ + IDP + D-fructose-1,6-bisphosphate  (cytosol)

26. ITP:Sedoheptulose 7-phosphate 1-phosphotransferase (rxn01348_c0), EC 2.7.1.11
   ITP + Sedoheptulose7-phosphate → H+ + IDP + Sedoheptulose 1,7-bisphosphate  (cytosol)

27. ITP:D-Tagatose 6-phosphate 1-phosphotransferase (rxn02317_c0), EC 2.7.1.11
   ITP + D-Tagatose 6-phosphate → H+ + IDP + D-Tagatose 1,6-biphosphate  (cytosol)

28. ITP:D-fructose-6-phosphate 1-phosphotransferase (rxn15066_c0), EC 2.7.1.11
   ITP + 6-O-phosphonato-beta-D-fructofuranose → H+ + IDP + 1,6-di-O-phosphonato-beta-D-fructofuranose  (cytosol)

29. dATP:pyruvate 2-O-phosphotransferase (rxn00840_c0), EC 2.7.1.40
   H+ + Phosphoenolpyruvate + dADP → Pyruvate + dATP  (cytosol)
   Genes: AP012330_1_750

30. dGTP:pyruvate 2-O-phosphotransferase (rxn01354_c0), EC 2.7.1.40
   H+ + Phosphoenolpyruvate + dGDP → Pyruvate + dGTP  (cytosol)
   Genes: AP012330_1_750

31. NTP:pyruvate O2-phosphotransferase (rxn01667_c0), EC 2.7.1.40
   H+ + Phosphoenolpyruvate + NDP → Pyruvate + NTP  (cytosol)
   Genes: AP012330_1_750

32. D-glucose-6-phosphate aldose-ketose-isomerase (rxn00558_c0), EC 5.3.1.9
   D-glucose-6-phosphate ⇌ D-fructose-6-phosphate  (cytosol)
   Genes: AP012330_1_234

33. ATP:D-fructose-6-phosphate 1-phosphotransferase (rxn00545_c0), EC 2.7.1.11
   ATP + D-fructose-6-phosphate → H+ + ADP + D-fructose-1,6-bisphosphate  (cytosol)

34. beta-D-Glucose 6-phosphate ketol-isomerase (rxn02380_c0), EC 5.3.1.9
   beta-D-Glucose 6-phosphate ⇌ D-fructose-6-phosphate  (cytosol)
   Genes: AP012330_1_234

35. ATP:Sedoheptulose 7-phosphate 1-phosphotransferase (rxn01343_c0), EC 2.7.1.11
   ATP + Sedoheptulose7-phosphate → H+ + ADP + Sedoheptulose 1,7-bisphosphate  (cytosol)

36. alpha-D-Glucose 6-phosphate ketol-isomerase (rxn01977_c0), EC 5.3.1.9
   D-glucose-6-phosphate ⇌ beta-D-Glucose 6-phosphate  (cytosol)
   Genes: AP012330_1_234

37. ATP:D-tagatose-6-phosphate 1-phosphotransferase (rxn02314_c0), EC 2.7.1.11
   ATP + D-Tagatose 6-phosphate → H+ + ADP + D-Tagatose 1,6-biphosphate  (cytosol)

38. 3-Phospho-D-erythronate hydro-lyase (rxn02936_c0), EC 4.2.1.11
   3-Phospho-D-erythronate ⇌ H2O + Phosphoenol-4-deoxy-3-tetrulosonate  (cytosol)
   Genes: AP012330_1_716

39. alpha-D-Glucose 6-phosphate ketol-isomerase (rxn15364_c0), EC 5.3.1.9
   6-O-phosphonato-alpha-D-glucopyranose ⇌ 6-O-phosphonato-beta-D-fructofuranose  (cytosol)
   Genes: AP012330_1_234

40. ATP:D-fructose-6-phosphate 1-phosphotransferase (rxn15493_c0), EC 2.7.1.11
   ATP + 6-O-phosphonato-beta-D-fructofuranose → H+ + ADP + 1,6-di-O-phosphonato-beta-D-fructofuranose  (cytosol)